Pathway: Propanoate metabolism - Saccharolobus islandicus Y.N.15.51
KEGG pathway sin00640
Organism: Saccharolobus islandicus Y.N.15.51 (Prokaryotes > Archaea > Thermoproteota > Saccharolobus)
The steps and any description are KEGG's general ones. This genome's genes are matched to them by orthology.
Class: Metabolism > Carbohydrate metabolism

Propanoyl-CoA metabolism, propanoyl-CoA => succinyl-CoA (module M00741, complete in this genome)
(1) Propanoyl-CoA => (S)-Methylmalonyl-CoA. ATP + Propanoyl-CoA + HCO3- <=> ADP + Orthophosphate + (S)-Methylmalonyl-CoA (R01859, EC 6.4.1.3). Catalysed by acetyl-CoA/propionyl-CoA carboxylase: YN1551_2862; acetyl-CoA/propionyl-CoA carboxylase: YN1551_2860; biotin carboxyl carrier protein: YN1551_2861.
(2) (S)-Methylmalonyl-CoA <=> (R)-Methylmalonyl-CoA. (R)-Methylmalonyl-CoA <=> (S)-Methylmalonyl-CoA (R02765, EC 5.1.99.1). Catalysed by methylmalonyl-CoA/ethylmalonyl-CoA epimerase: YN1551_2823.
(3) (R)-Methylmalonyl-CoA <=> Succinyl-CoA (R00833, EC 5.4.99.2). Catalysed by methylmalonyl-CoA mutase, N-terminal domain: YN1551_2822; methylmalonyl-CoA mutase, C-terminal domain: YN1551_0076.

Further reactions
* Propenoyl-CoA <=> 3-Hydroxypropionyl-CoA. 3-Hydroxypropionyl-CoA <=> Propenoyl-CoA + H2O (R03045, EC 4.2.1.17). Catalysed by enoyl-CoA hydratase: YN1551_3051.
* 3-Oxopropanoate => Acetyl-CoA. 3-Oxopropanoate + CoA + NAD+ <=> Acetyl-CoA + CO2 + NADH + H+ (R00705, EC 1.2.1.18, 1.2.1.27). Catalysed by malonate-semialdehyde dehydrogenase (acetylating) / methylmalonate-semialdehyde dehydrogenase: YN1551_2665.
* 3-Oxopropanoate => Acetyl-CoA. 3-Oxopropanoate + CoA + NADP+ <=> Acetyl-CoA + CO2 + NADPH + H+ (R00706, EC 1.2.1.18). Catalysed by malonate-semialdehyde dehydrogenase (acetylating) / methylmalonate-semialdehyde dehydrogenase: YN1551_2665.
* 2-Methylcitrate => (Z)-But-2-ene-1,2,3-tricarboxylate. 2-Methylcitrate <=> (Z)-But-2-ene-1,2,3-tricarboxylate + H2O (R04424, EC 4.2.1.79). Catalysed by 2-methylcitrate dehydratase: YN1551_3091.
* (Z)-But-2-ene-1,2,3-tricarboxylate <=> (2S,3R)-3-Hydroxybutane-1,2,3-tricarboxylate. (2S,3R)-3-Hydroxybutane-1,2,3-tricarboxylate <=> (Z)-But-2-ene-1,2,3-tricarboxylate + H2O (R04425, EC 4.2.1.99). Catalysed by aconitate hydratase A / 2-methylisocitrate dehydratase: YN1551_1731, YN1551_2083.
* (2S,3R)-3-Hydroxybutane-1,2,3-tricarboxylate <=> Succinate. (2S,3R)-3-Hydroxybutane-1,2,3-tricarboxylate <=> Pyruvate + Succinate (R00409, EC 4.1.3.30). Catalysed by isocitrate/methylisocitrate lyase: YN1551_2349; methylisocitrate lyase: YN1551_3090.
* Propanoyl-CoA <=> Propionyladenylate. Propionyladenylate + CoA <=> AMP + Propanoyl-CoA (R00926, EC 6.2.1.1). Catalysed by acetyl-CoA synthetase: YN1551_0033, YN1551_0311, YN1551_1859, YN1551_1878, YN1551_2023, YN1551_2027, YN1551_2356, YN1551_2368.
* Propionyladenylate <=> Propanoate. ATP + Propanoate <=> Diphosphate + Propionyladenylate (R01354, EC 6.2.1.1). Catalysed by acetyl-CoA synthetase: YN1551_0033, YN1551_0311, YN1551_1859, YN1551_1878, YN1551_2023, YN1551_2027, YN1551_2356, YN1551_2368.
* Propanoate <=> Propanoyl-CoA. ATP + Propanoate + CoA <=> ADP + Orthophosphate + Propanoyl-CoA (R00920, EC 6.2.1.13). Catalysed by acetate---CoA ligase (ADP-forming): YN1551_1934.
* Propanoyl-CoA => 2-Oxobutanoate. 2 Oxidized ferredoxin + 2-Oxobutanoate + CoA <=> 2 Reduced ferredoxin + Propanoyl-CoA + CO2 + 2 H+ (R01199, EC 1.2.7.1). Catalysed by pyruvate ferredoxin oxidoreductase alpha subunit: YN1551_0158, YN1551_2710; pyruvate ferredoxin oxidoreductase beta subunit: YN1551_0157, YN1551_2682, YN1551_2711; pyruvate ferredoxin oxidoreductase delta subunit: YN1551_0159, YN1551_2680, YN1551_2709; pyruvate ferredoxin oxidoreductase gamma subunit: YN1551_0160, YN1551_2679.
* Enzyme N6-(dihydrolipoyl)lysine => Enzyme N6-(lipoyl)lysine. Enzyme N6-(dihydrolipoyl)lysine + NAD+ <=> Enzyme N6-(lipoyl)lysine + NADH + H+ (R07618, EC 1.8.1.4). Catalysed by dihydrolipoyl dehydrogenase: YN1551_1757, YN1551_2049, YN1551_3112.
* beta-Alanine <=> 3-Oxopropanoate. beta-Alanine + 2-Oxoglutarate <=> 3-Oxopropanoate + L-Glutamate (R00908, EC 2.6.1.19). Catalysed by 4-aminobutyrate aminotransferase: YN1551_0640.
* Acetyl-CoA => Malonyl-CoA. ATP + Acetyl-CoA + HCO3- <=> ADP + Orthophosphate + Malonyl-CoA (R00742, EC 6.4.1.2). Catalysed by acetyl-CoA/propionyl-CoA carboxylase: YN1551_2862; acetyl-CoA/propionyl-CoA carboxylase: YN1551_2860; biotin carboxyl carrier protein: YN1551_2861.
* (S)-Methylmalonate semialdehyde => Propanoyl-CoA. (S)-Methylmalonate semialdehyde + CoA + NAD+ <=> Propanoyl-CoA + CO2 + NADH + H+ (R00935, EC 1.2.1.27). Catalysed by malonate-semialdehyde dehydrogenase (acetylating) / methylmalonate-semialdehyde dehydrogenase: YN1551_2665.
* Succinate <=> Succinyl-CoA. ATP + Succinate + CoA <=> ADP + Orthophosphate + Succinyl-CoA (R00405, EC 6.2.1.5). Catalysed by succinyl-CoA synthetase alpha subunit: YN1551_2883; succinyl-CoA synthetase beta subunit: YN1551_2884.

Compounds on the reference map, across all species
Acetyl-CoA; Succinate; Thiamin diphosphate; Malonyl-CoA; Succinyl-CoA; beta-Alanine; Propanoyl-CoA; 2-Oxobutanoate; Glycerone phosphate; Propanoate; (S)-Lactate; 3-Oxopropanoate; (S)-Lactaldehyde; Propanal; Acrylic acid; Methylglyoxal; Propane-1,2-diol; (S)-Methylmalonyl-CoA; Propynoate; Lactoyl-CoA; Propenoyl-CoA; 3-Hydroxypropanoate; (R)-Methylmalonyl-CoA; Methylmalonate; 2-Methylcitrate; beta-Alanyl-CoA; Propanoyl phosphate; (Z)-But-2-ene-1,2,3-tricarboxylate; (2S,3R)-3-Hydroxybutane-1,2,3-tricarboxylate; Hydroxyacetone; 3-Hydroxypropionyl-CoA; Propane-1-ol; Propionyladenylate; 2-Hydroxybutanoic acid; 3-Oxopropionyl-CoA; (S)-Methylmalonate semialdehyde; Enzyme N6-(lipoyl)lysine; Enzyme N6-(dihydrolipoyl)lysine; 2-(alpha-Hydroxypropyl)thiamine diphosphate; Enzyme N6-(S-propyldihydrolipoyl)lysine; 2-Methyl-trans-aconitate

Modules complete in this genome
* Propanoyl-CoA metabolism, propanoyl-CoA => succinyl-CoA (M00741)

Related pathways
* Glycolysis / Gluconeogenesis; Citrate cycle (TCA cycle); Glycine, serine and threonine metabolism; Cysteine and methionine metabolism; Valine, leucine and isoleucine degradation; beta-Alanine metabolism; Pyruvate metabolism; C5-Branched dibasic acid metabolism; Pantothenate and CoA biosynthesis
